Pyrimidine catabolism in Bacteroides coprocola M16, DSM 17136
Subsystem of AGORA 1.03 Bacteroides coprocola M16, DSM 17136, a genome-scale metabolic model of Bacteroides coprocola M16, DSM 17136. It holds 9 reactions and 7 genes.

1. DCMP Deaminase (DCMPDA), EC 3.5.4.12
   dCMP + H2O + H+ ⇌ dUMP + Ammonium  (cytosol)
   Genes: 470145.6.peg.2953

2. 5-Nucleotidase (dUMP) (NTD1), EC 3.1.3.5, 3.1.3.89
   dUMP + H2O → Deoxyuridine + phosphate  (cytosol)
   Genes: 470145.6.peg.1599 or 470145.6.peg.3507 or (470145.6.peg.47 and 470145.6.peg.48)

3. DUTP Diphosphatase (DUTPDP), EC 3.6.1.-, 3.6.1.23, 3.6.1.9
   dUTP + H2O → dUMP + H+ + Diphosphate  (cytosol)
   Genes: 470145.6.peg.2647

4. 5-Nucleotidase (UMP) (NTD2), EC 3.1.3.5
   H2O + UMP → phosphate + Uridine  (cytosol)
   Genes: 470145.6.peg.1599 or (470145.6.peg.47 and 470145.6.peg.48)

5. 5-Nucleotidase (dCMP) (NTD3), EC 3.1.3.5, 3.1.3.89
   dCMP + H2O → Deoxycytidine + phosphate  (cytosol)
   Genes: 470145.6.peg.1599 or (470145.6.peg.47 and 470145.6.peg.48)

6. Deoxycytidine Deaminase (DCYTD), EC 3.5.4.5
   Deoxycytidine + H2O + H+ → Deoxyuridine + Ammonium  (cytosol)
   Genes: 470145.6.peg.38

7. 5-Nucleotidase (CMP) (NTD4), EC 3.1.3.5, 3.1.3.91
   CMP + H2O → Cytidine + phosphate  (cytosol)
   Genes: 470145.6.peg.1599 or (470145.6.peg.47 and 470145.6.peg.48)

8. Cytidine Deaminase (CYTD), EC 3.5.4.5
   Cytidine + H2O + H+ → Ammonium + Uridine  (cytosol)
   Genes: 470145.6.peg.38

9. 5-Nucleotidase (dTMP) (NTD5), EC 3.1.3.35, 3.1.3.5, 3.1.3.89
   dTMP + H2O → phosphate + Thymidine  (cytosol)
   Genes: 470145.6.peg.1599 or (470145.6.peg.47 and 470145.6.peg.48)